Published model iYL1228: Amino acid metabolism: Cysteine and Methionine metabolism
Organism: Klebsiella pneumoniae subsp. pneumoniae MGH 78578
1 reaction and 2 genes.
The model file names no subsystems; reactions are grouped by the subsystem or pathway that their identifiers have in BiGG, VMH, KEGG or MetaCyc, so a group may be only a fragment of its pathway.

- S-Adenosyl-L-methionine + DNA <=> S-Adenosyl-L-homocysteine + DNA 5-methylcytosine + H+ in the cytoplasm. DNA (cytosine-5-)-methyltransferase (EC 2.1.1.37), encoded by KPN_04707 or KPN_02428.